Biotin metabolism in Methanothermobacter thermautotrophicus (strain ATCC 29096 / DSM 1053 / JCM 10044 / NBRC 100330 / Delta H)
Subsystem of Path2Models BMID000000141581, a genome-scale metabolic model of Methanothermobacter thermautotrophicus (strain ATCC 29096 / DSM 1053 / JCM 10044 / NBRC 100330 / Delta H). It holds 3 reactions and 2 genes.
The model assigns no subsystems; reactions are grouped by the KEGG pathway of their KEGG reaction, so a group may be only a fragment of its pathway. Arrows are two-way because the pipeline did not curate directions.

1. Biotinyl-5'-AMP:apo-[carboxylase] ligase (AMP-forming), EC 6.3.4.10, 6.3.4.11, 6.3.4.15, 6.3.4.9
   H(+) + AMP + Holo-[carboxylase] <-> biotinyl-5'-AMP + Apo-[carboxylase]  (intracellular)
   Genes: MTH_RS09200

2. biotin:CoA ligase (AMP-forming), EC 6.2.1.11, 6.3.4.10, 6.3.4.11, 6.3.4.15, 6.3.4.9
   H(+) + ATP + biotin <-> diphosphate(3-) + biotinyl-5'-AMP  (intracellular)
   Genes: MTH_RS09200

3. dethiobiotin:sulfur sulfurtransferase, EC 2.8.1.6
   2 H(+) + dethiobiotin(1-) + 2 S-adenosyl-L-methionine + 2 e(-) + a sulfur acceptor <-> biotin + 2 5'-deoxyadenosine + 2 L-methionine zwitterion  (intracellular)
   Genes: hmdB

Genes: MTH_RS09200, hmdB